Terpenoid backbone biosynthesis in Escherichia coli DEC7A
Subsystem of AGORA2 Escherichia coli DEC7A, a genome-scale metabolic model of Escherichia coli DEC7A, version 2.01. It holds 20 reactions and 16 genes.

1. 1-deoxy-D-xylulose 5-phosphate synthase (DXPS), EC 4.1.3.37
   Glyceraldehyde 3-phosphate + H+ + Pyruvate -> CO2 + 1-deoxy-D-xylulose 5-phosphate  (cytosol)
   Genes: 868165.3.812.peg

2. 1-deoxy-D-xylulose reductoisomerase, reversible (DXPRIr), EC 1.1.1.267
   1-deoxy-D-xylulose 5-phosphate + H+ + NADPH <-> 2-C-methyl-D-erythritol 4-phosphate + NADP+  (cytosol)
   Genes: ECDEC7A_RS21265 or WP_000811917.1

3. 2-C-methyl-D-erythritol 4-phosphate cytidylyltransferase (MEPCT), EC 2.7.7.60
   2-C-methyl-D-erythritol 4-phosphate + CTP + H+ -> 4-(cytidine 5-diphospho)-2-C-methyl-D-erythritol + Diphosphate  (cytosol)
   Genes: WP_000246138.1 or ECDEC7A_RS08615

4. 4-(cytidine 5-diphospho)-2-C-methyl-D-erythritol kinase (CDPMEK), EC 2.7.1.148
   4-(cytidine 5-diphospho)-2-C-methyl-D-erythritol + ATP -> 2-phospho-4-(cytidine 5-diphospho)-2-C-methyl-D-erythritol + ADP + H+  (cytosol)
   Genes: ECDEC7A_RS16225

5. 2-C-methyl-D-erythritol 2,4-cyclodiphosphate synthase (MECDPS), EC 4.6.1.12
   2-phospho-4-(cytidine 5-diphospho)-2-C-methyl-D-erythritol -> 2-C-methyl-D-erythritol 2,4-cyclodiphosphate + CMP  (cytosol)
   Genes: ECDEC7A_RS08620 or WP_001219242.1

6. 2C-methyl-D-erythritol 2,4 cyclodiphosphate dehydratase (MECDPDH2), EC 1.17.7.1
   2-C-methyl-D-erythritol 2,4-cyclodiphosphate + NADH -> 1-hydroxy-2-methyl-2-(E)-butenyl 4-diphosphate + H2O + NAD+  (cytosol)
   Genes: ECDEC7A_RS09790

7. 1-hydroxy-2-methyl-2-(E)-butenyl 4-diphosphate reductase (dmpp) (DMPPS), EC 1.17.1.2
   1-hydroxy-2-methyl-2-(E)-butenyl 4-diphosphate + H+ + NADH -> Dimethylallyl diphosphate + H2O + NAD+  (cytosol)
   Genes: WP_001166404.1 or ECDEC7A_RS21955

8. Dimethylallyl-diphosphate:aspulvinone-E dimethylallyltransferase (DMADPMAT)
   Aspulvinone E + 2 Dimethylallyl diphosphate <-> Aspulvinone H + 2 Diphosphate  (cytosol)
   Genes: ECDEC7A_RS01445

9. 4-hydroxy-3-methylbut-2-enyl diphosphate reductase (NADP), reversible (DMPPS2r), EC 1.17.1.2
   1-hydroxy-2-methyl-2-(E)-butenyl 4-diphosphate + H+ + NADPH <-> Dimethylallyl diphosphate + H2O + NADP+  (cytosol)
   Genes: ECDEC7A_RS21955 or WP_001166404.1

10. dimethylallyl-diphosphate:leachianone-G 2-dimethylallyltransferase (LCNGDMAT)
   Dimethylallyl diphosphate + Leachianone G <-> Diphosphate + Sophoraflavanone G  (cytosol)
   Genes: ECDEC7A_RS00805

11. dimethylallyl-diphosphate:naringenin 8-dimethylallyltransferase (NGNDMAT)
   Dimethylallyl diphosphate + Naringenin <-> Flavaprenin + Diphosphate  (cytosol)
   Genes: ECDEC7A_RS02095

12. 1-hydroxy-2-methyl-2-(E)-butenyl 4-diphosphate reductase (ipdp) (IPDPS), EC 1.17.1.2
   1-hydroxy-2-methyl-2-(E)-butenyl 4-diphosphate + H+ + NADH -> H2O + Isopentenyl diphosphate + NAD+  (cytosol)
   Genes: ECDEC7A_RS21955 or WP_001166404.1

13. geranylgeranyltranstransferase (GGTT), EC 2.5.1.81
   2-trans,6-trans,10-trans-geranylgeranyl diphosphate(3-) + Isopentenyl diphosphate -> all-trans-Pentaprenyl diphosphate + Diphosphate  (cytosol)
   Genes: ECDEC7A_RS06065

14. trans-pentaprenyltranstransferase (PPTT), EC 2.5.1.90
   Isopentenyl diphosphate + all-trans-Pentaprenyl diphosphate -> all-trans-Hexaprenyl diphosphate + Diphosphate  (cytosol)
   Genes: ECDEC7A_RS06065

15. trans-hexaprenyltranstransferase (HEXTT), EC 2.5.1.30
   all-trans-Hexaprenyl diphosphate + Isopentenyl diphosphate -> all-trans-Heptaprenyl diphosphate + Diphosphate  (cytosol)
   Genes: ECDEC7A_RS06065

16. all-trans-Heptaprenyltransferase (HETT), EC 2.5.1.90
   all-trans-Heptaprenyl diphosphate + Isopentenyl diphosphate -> all-trans-Octaprenyl diphosphate + Diphosphate  (cytosol)
   Genes: ECDEC7A_RS06065

17. prenyl transferase (PREN), EC 2.5.1.30
   Farnesyl diphosphate + 4 Isopentenyl diphosphate -> all-trans-Heptaprenyl diphosphate + 4 Diphosphate  (cytosol)

18. isopentenyl-diphosphateNAD(P)+ oxidoreductase (IPDPS2), EC 1.17.1.2
   1-hydroxy-2-methyl-2-(E)-butenyl 4-diphosphate + H+ + NADPH -> H2O + Isopentenyl diphosphate + NADP+  (cytosol)
   Genes: ECDEC7A_RS21955 or WP_001166404.1

19. S-prenyl-L-cysteine:oxygen oxidoreductase (PCYSOR)
   H2O + O2 + Prenyl-L-cysteine -> L-cysteine + Hydrogen peroxide + Prenal  (cytosol)
   Genes: WP_001295196.1

20. solanesyl-diphosphate:4-hydroxybenzoate nonaprenyltransferase (SDPNPT)
   4-hydroxybenzoate + all-trans-Nonaprenyl diphosphate; solanesyl diphosphate <-> Nonaprenyl-4-hydroxybenzoate + Diphosphate  (cytosol)
   Genes: ECDEC7A_RS01445